Sulfur cycle - Streptococcus tangpeifui
KEGG pathway stag01320
Organism: Streptococcus tangpeifui (Prokaryotes > Bacteria > Bacilli > Streptococcus)
Genes are placed on KEGG's reference pathway by orthology. The organism may not use every step.
Only part of this genome's gene assignments is listed here.
Class: Pathway map

## Reactions
- Hydrogen sulfide => L-Cysteine. O-Acetyl-L-serine + Hydrogen sulfide <=> L-Cysteine + Acetate (R00897, EC 2.5.1.47). Catalysed by cysteine synthase: cysK (ACFSN5_08825).

## Modules complete in this genome
- Cysteine biosynthesis, serine => cysteine (M00021)
